Path2Models BMID000000141812: Glycerolipid metabolism
Organism: Arthromitus sp. (strain SFB-mouse-Japan)
5 reactions and 5 genes.
The model assigns no subsystems; reactions are grouped by the KEGG pathway of their KEGG reaction, so a group may be only a fragment of its pathway. Arrows are two-way because the pipeline did not curate directions.

reaction | equation | compartment | EC | gene rule | PMID
D-Glyceraldehyde:NAD+ oxidoreductase | H2O + D-glyceraldehyde + NAD(+) <-> 2 H(+) + NADH(2-) + D-glycerate | intracellular | 1.2.1.3 | SFBM_0225 | -
acyl-CoA:1-acyl-sn-glycerol-3-phosphate 2-O-acyltransferase | a 1,2-diacylglycerol-3-phosphate + CoA <-> 1-acyl-sn-glycerol 3-phosphate + acyl-CoA | intracellular | 2.3.1.51 | SFBM_1211 or SFBM_1308 | -
acyl-CoA:sn-glycerol-3-phosphate 1-O-acyltransferase | CoA + 1-acyl-sn-glycerol 3-phosphate <-> acyl-CoA + sn-glycerol 3-phosphate(2-) | intracellular | 2.3.1.15 | SFBM_0629 | -
ATP:1,2-diacylglycerol 3-phosphotransferase | H(+) + a 1,2-diacylglycerol-3-phosphate + ADP <-> ATP + 1,2-diacyl-sn-glycerol | intracellular | 2.7.1.107 | SFBM_0528 | -
1,2-diacyl-sn-glycerol 3-phosphate phosphohydrolase | 1,2-diacyl-sn-glycerol + phosphate <-> a 1,2-diacylglycerol-3-phosphate + H2O | intracellular | 3.1.3.4, 3.1.3.81 | SFBM_0528 | -

Genes: SFBM_1211, SFBM_1308, SFBM_0629, SFBM_0225, SFBM_0528